1848903.5 (emmamglass/ProbioticsAndWomensHealth): D-Glutamine and D-glutamate metabolism
Organism: Capnocytophaga canis
3 reactions and 3 genes.
The model file names no subsystems; reactions are grouped by the subsystem or pathway that their identifiers have in BiGG, VMH, KEGG or MetaCyc, so a group may be only a fragment of its pathway.
Identifiers like caph:CGC49_02910 are KEGG genes, often of other species, which seem to stand in for this genome's matching genes.

- UDP-MurNAc + ATP + L-Alanine => ADP + Phosphate + H+ + UDP-N-acetylmuramoyl-L-alanine in the cytosol. UDP-N-acetylmuramate:L-alanine ligase (ADP-forming) (EC 6.3.2.8), encoded by caph:CGC49_02910.
- UDP-N-acetylmuramoyl-L-alanine + D-Glutamate + ATP => UDP-N-acetylmuramoyl-L-alanyl-D-glutamate + ADP + Phosphate + H+ in the cytosol. UDP-N-acetylmuramoyl-L-alanine:D-glutamate ligase(ADP-forming) (EC 6.3.2.9), encoded by caph:CGC49_06170.
- L-Glutamate <=> D-Glutamate in the cytosol. Glutamate Racemase (EC 5.1.1.3), encoded by caph:CGC49_09480.